Reactions with no subsystem in Streptococcus pneumoniae serotype 14 (strain INV200)
Subsystem of Path2Models BMID000000142308, a genome-scale metabolic model of Streptococcus pneumoniae serotype 14 (strain INV200). It holds 12 reactions and 17 genes.

- H(+) + thioredoxin + trioxidosulfanidosulfate(1-) + O-acetyl-L-serine zwitterion <=> thioredoxin disulfide + acetate + L-cysteine zwitterion + HSO(3)(-) in the intracellular. O3-acetyl-L-serine:thiosulfate 2-amino-2-carboxyethyltransferase (reducing, L-cysteine-forming) (EC 2.5.1.47, 2.5.1.49, 4.2.99.8), encoded by SPNINV200_20190.
- H(+) + succinate(2-) + cystathionine <=> L-cysteine zwitterion + O-succinyl-L-homoserinate(1-) in the intracellular. R02508 (EC 2.5.1.48), encoded by SPNINV200_13630.
- H2O + cystathionine <=> homocysteine zwitterion + NH4(+) + pyruvate in the intracellular. Cystathionine L-homocysteine-lyase (deaminating) (EC 4.4.1.8), encoded by SPNINV200_13620.
- pyruvate + 2-Hydroxyethyl-ThPP <=> H(+) + 2-acetyllactate + Thiamine diphosphate in the intracellular. 2-Acetolactate pyruvate-lyase (carboxylating) (EC 2.2.1.6), encoded by SPNINV200_04040 or SPNINV200_04050.
- CoA + pyruvate + NAD(+) <=> NADH(2-) + CO(2) + acetyl-CoA(4-) in the intracellular. pyruvate:NAD+ 2-oxidoreductase (CoA-acetylating) (EC 1.2.1.-, 1.2.1.51, 1.2.4.1, 1.8.1.4, 2.3.1.12), encoded by SPNINV200_02340 or SPNINV200_04200 or SPNINV200_10620 or SPNINV200_10630 or SPNINV200_10640 or SPNINV200_10650.
- acetyl-CoA(4-) + Carboxybiotin-carboxyl-carrier protein <=> malonyl-CoA(5-) + Holo-[carboxylase] in the intracellular. Acetyl-CoA:carbon-dioxide ligase (ADP-forming) (EC 6.4.1.2), encoded by SPNINV200_03840 or SPNINV200_03860 or SPNINV200_03870 or SPNINV200_03880.
- ATP + bicarbonate + Holo-[carboxylase] <=> Carboxybiotin-carboxyl-carrier protein + ADP + phosphate in the intracellular. biotin-carboxyl-carrier-protein:carbon-dioxide ligase (ADP-forming) (EC 6.3.4.14), encoded by SPNINV200_03860 or SPNINV200_03840 or SPNINV200_03870 or SPNINV200_03880.
- CoA + 2-oxoglutarate + NAD(+) <=> NADH(2-) + CO(2) + succinyl-CoA(5-) in the intracellular. 2-Oxoglutarate dehydrogenase complex (EC 1.2.1.52, 1.2.4.2, 1.8.1.4, 2.3.1.61), encoded by SPNINV200_10650.
- 2 H(+) + 2-oxoglutarate + Enzyme N6-(lipoyl)lysine <=> CO(2) + [Dihydrolipoyllysine-residue succinyltransferase] S-succinyldihydrolipoyllysine in the intracellular. 2-oxoglutarate:[dihydrolipoyllysine-residue succinyltransferase]-lipoyllysine 2-oxidoreductase (decarboxylating, acceptor-succinylating) (EC 1.2.4.2), encoded by SPNINV200_10650.
- NAD(+) + (2R,3S)-3-isopropylmalate(2-) <=> NADH(2-) + CO(2) + 4-methyl-2-oxopentanoate in the intracellular. RXN-13158.c (EC 1.1.1.85), encoded by SPNINV200_09810.
- (2S)-2-isopropylmalate(2-) <=> (2R,3S)-3-isopropylmalate(2-) in the intracellular. 3-isopropylmalate dehydratase (EC 4.2.1.33), encoded by SPNINV200_09830.
- glycine + L-tyrosine zwitterion + L-aspartate(1-) + L-lysinium(1+) + L-threonine zwitterion + L-isoleucine zwitterion + L-leucine zwitterion + L-valine zwitterion + L-argininium(1+) + L-asparagine zwitterion + glutamate(1-) + L-glutamine zwitterion + L-proline + L-histidine zwitterion + L-alanine zwitterion + L-serine + L-cysteine zwitterion + L-methionine zwitterion + L-phenylalanine + L-tryptophan zwitterion + AMP + GMP(3-) + CMP + UMP(2-) + dAMP + dGMP(2-) + dCMP(2-) + dTMP + glycogen + ATP => ADP + phosphate + biomass in the biomass. BIOMASS_REACTION, no gene assigned.

Genes: SPNINV200_03860, SPNINV200_03840, SPNINV200_03870, SPNINV200_03880, SPNINV200_20190, SPNINV200_04040, SPNINV200_04050, SPNINV200_13630, SPNINV200_13620, SPNINV200_02340, SPNINV200_04200, SPNINV200_10620, SPNINV200_10630, SPNINV200_10640, SPNINV200_10650, SPNINV200_09810, SPNINV200_09830